ecModel (SysBioChalmers/EnzymeConstrained_humanModels): Beta oxidation of poly-unsaturated fatty acids (mitochondrial)
Organism: Homo sapiens
47 reactions and 11 genes.

1. (No1) (HMR_1174No1)
   3-oxo-10(R)-hydroxy-octadeca-(6E,8E,12Z)-trienoate [mitochondria] + CoA [mitochondria] + 1.8769e-05 prot_P40939 [extracellular] + 1.8769e-05 prot_P42765 [extracellular] + 1.8769e-05 prot_P55084 [extracellular] -> 8(R)-hydroxy-hexadeca-(4E,6E,10Z)-trienoate [mitochondria] + acetyl-CoA [mitochondria]
   Genes: HADHA and HADHB and ACAA2

2. (arm) (arm_HMR_1175)
   8(R)-hydroxy-hexadeca-(4E,6E,10Z)-trienoate + O2 -> pmet_HMR_1175  (mitochondria)
   Genes: ACOX3 or ACOX1

3. (No1) (HMR_1175No1)
   12.8601 prot_O15254 [extracellular] + pmet_HMR_1175 [mitochondria] -> 8(R)-hydroxy-hexadeca-(2E,4E,6E,10Z)-tetraenoate [mitochondria] + H2O2 [mitochondria]
   Genes: ACOX3

4. (arm) (arm_HMR_1176)
   8(R)-hydroxy-hexadeca-(2E,4E,6E,10Z)-tetraenoate + H+ + NADPH -> pmet_HMR_1176  (mitochondria)
   Genes: DECR1 or DECR2

5. (No1) (HMR_1176No1)
   2.924e-05 prot_Q16698 [extracellular] + pmet_HMR_1176 [mitochondria] -> 8(R)-hydroxy-hexadeca-(2E,6E,10Z)-trienoate [mitochondria] + NADP+ [mitochondria]
   Genes: DECR1

6. (No1) (HMR_1177No1)
   8(R)-hydroxy-hexadeca-(2E,6E,10Z)-trienoate [mitochondria] + H2O [mitochondria] + 4.9017e-08 prot_P30084 [extracellular] + 4.9017e-08 prot_P40939 [extracellular] + 4.9017e-08 prot_Q08426 [extracellular] -> 3(S),8(R)-dihydroxy-(6E,10Z)-hexadecadienoate [mitochondria]
   Genes: HADHA and EHHADH and ECHS1

7. (No1) (HMR_1178No1)
   3(S),8(R)-dihydroxy-(6E,10Z)-hexadecadienoate [mitochondria] + NAD+ [mitochondria] + 1.5288e-07 prot_P40939 [extracellular] + 1.5288e-07 prot_Q16836 [extracellular] + 1.5288e-07 prot_Q99714 [extracellular] -> 3-oxo-8(R)-hydroxy-hexadeca-(6E,10Z)-dienoate [mitochondria] + H+ [mitochondria] + NADH [mitochondria]
   Genes: HSD17B10 and HADHA and HADH

8. (No1) (HMR_1179No1)
   3-oxo-8(R)-hydroxy-hexadeca-(6E,10Z)-dienoate [mitochondria] + CoA [mitochondria] + 1.8769e-05 prot_P40939 [extracellular] + 1.8769e-05 prot_P42765 [extracellular] + 1.8769e-05 prot_P55084 [extracellular] -> 6(R)-hydroxy-tetradeca-(4E,8Z)-dienoate [mitochondria] + acetyl-CoA [mitochondria]
   Genes: HADHA and HADHB and ACAA2

9. (arm) (arm_HMR_1180)
   6(R)-hydroxy-tetradeca-(4E,8Z)-dienoate + O2 -> pmet_HMR_1180  (mitochondria)
   Genes: ACOX3 or ACOX1

10. (No1) (HMR_1180No1)
   12.8601 prot_O15254 [extracellular] + pmet_HMR_1180 [mitochondria] -> 6(R)-hydroxy-tetradeca-(2E,4E,8Z)-trienoate [mitochondria] + H2O2 [mitochondria]
   Genes: ACOX3

11. (arm) (arm_HMR_1181)
   6(R)-hydroxy-tetradeca-(2E,4E,8Z)-trienoate + H+ + NADPH -> pmet_HMR_1181  (mitochondria)
   Genes: DECR1 or DECR2

12. (No1) (HMR_1181No1)
   2.924e-05 prot_Q16698 [extracellular] + pmet_HMR_1181 [mitochondria] -> 6(R)-hydroxy-tetradeca-(2E,8Z)-dienoate [mitochondria] + NADP+ [mitochondria]
   Genes: DECR1

13. (No1) (HMR_1182No1)
   6(R)-hydroxy-tetradeca-(2E,8Z)-dienoate [mitochondria] + H2O [mitochondria] + 4.9017e-08 prot_P30084 [extracellular] + 4.9017e-08 prot_P40939 [extracellular] + 4.9017e-08 prot_Q08426 [extracellular] -> 3(S),6(R)-dihydroxy-tetradec-(8Z)-enoate [mitochondria]
   Genes: HADHA and EHHADH and ECHS1

14. (No1) (HMR_1183No1)
   3(S),6(R)-dihydroxy-tetradec-(8Z)-enoate [mitochondria] + NAD+ [mitochondria] + 1.5288e-07 prot_P40939 [extracellular] + 1.5288e-07 prot_Q16836 [extracellular] + 1.5288e-07 prot_Q99714 [extracellular] -> 3-oxo-6(R)-hydroxy-tetradec-8-cis-enoate [mitochondria] + H+ [mitochondria] + NADH [mitochondria]
   Genes: HSD17B10 and HADHA and HADH

15. (No1) (HMR_1184No1)
   3-oxo-6(R)-hydroxy-tetradec-8-cis-enoate [mitochondria] + CoA [mitochondria] + 1.8769e-05 prot_P40939 [extracellular] + 1.8769e-05 prot_P42765 [extracellular] + 1.8769e-05 prot_P55084 [extracellular] -> 4(R)-hydroxy-dodec-(6Z)-enoate [mitochondria] + acetyl-CoA [mitochondria]
   Genes: HADHA and HADHB and ACAA2

16. (reversible) (No1) (HMR_1221_REVNo1)
   6(S)-hydroxy-tetradeca-(4E,8Z)-dienoate [mitochondria] + acetyl-CoA [mitochondria] + 0.00019841 prot_P40939 [extracellular] + 0.00019841 prot_P42765 [extracellular] + 0.00019841 prot_P55084 [extracellular] -> 3-oxo-8(S)-hydroxy-hexadeca-(6E,10Z)-dienoate [mitochondria] + CoA [mitochondria]
   Genes: HADHA and HADHB and ACAA2

17. (No1) (HMR_1221No1)
   3-oxo-8(S)-hydroxy-hexadeca-(6E,10Z)-dienoate [mitochondria] + CoA [mitochondria] + 1.8769e-05 prot_P40939 [extracellular] + 1.8769e-05 prot_P42765 [extracellular] + 1.8769e-05 prot_P55084 [extracellular] -> 6(S)-hydroxy-tetradeca-(4E,8Z)-dienoate [mitochondria] + acetyl-CoA [mitochondria]
   Genes: HADHA and HADHB and ACAA2

18. (arm) (arm_HMR_1223)
   6(S)-hydroxy-tetradeca-(4E,8Z)-dienoate + O2 -> pmet_HMR_1223  (mitochondria)
   Genes: ACOX3 or ACOX1

19. (No1) (HMR_1223No1)
   12.8601 prot_O15254 [extracellular] + pmet_HMR_1223 [mitochondria] -> 6(S)-hydroxy-tetradeca-(2E,4E,8Z)-trienoate [mitochondria] + H2O2 [mitochondria]
   Genes: ACOX3

20. (arm) (arm_HMR_1222)
   6(S)-hydroxy-tetradeca-(2E,4E,8Z)-trienoate + H+ + NADPH -> pmet_HMR_1222  (mitochondria)
   Genes: DECR1 or DECR2

21. (No1) (HMR_1222No1)
   2.924e-05 prot_Q16698 [extracellular] + pmet_HMR_1222 [mitochondria] -> 6(S)-hydroxy-tetradeca-(2E,8Z)-dienoate [mitochondria] + NADP+ [mitochondria]
   Genes: DECR1

22. (No1) (HMR_1224No1)
   6(S)-hydroxy-tetradeca-(2E,8Z)-dienoate [mitochondria] + H2O [mitochondria] + 4.9017e-08 prot_P30084 [extracellular] + 4.9017e-08 prot_P40939 [extracellular] + 4.9017e-08 prot_Q08426 [extracellular] -> 3(S),6(S)-dihydroxy-tetradec-(8Z)-enoate [mitochondria]
   Genes: HADHA and EHHADH and ECHS1

23. (No1) (HMR_1225No1)
   3(S),6(S)-dihydroxy-tetradec-(8Z)-enoate [mitochondria] + NAD+ [mitochondria] + 1.5288e-07 prot_P40939 [extracellular] + 1.5288e-07 prot_Q16836 [extracellular] + 1.5288e-07 prot_Q99714 [extracellular] -> 3-oxo-6(S)-hydroxy-tetradec-(8Z)-enoate [mitochondria] + H+ [mitochondria] + NADH [mitochondria]
   Genes: HSD17B10 and HADHA and HADH

24. (No1) (HMR_1226No1)
   3-oxo-6(S)-hydroxy-tetradec-(8Z)-enoate [mitochondria] + CoA [mitochondria] + 1.8769e-05 prot_P40939 [extracellular] + 1.8769e-05 prot_P42765 [extracellular] + 1.8769e-05 prot_P55084 [extracellular] -> 4(S)-hydroxy-dodec-(6Z)-enoate [mitochondria] + acetyl-CoA [mitochondria]
   Genes: HADHA and HADHB and ACAA2

25. (reversible) (arm) (arm_HMR_1222_REV)
   6(S)-hydroxy-tetradeca-(2E,8Z)-dienoate + NADP+ -> pmet_HMR_1222_REV  (mitochondria)
   Genes: DECR1 or DECR2

26. (reversible) (No1) (HMR_1222_REVNo1)
   6.4094e-05 prot_Q16698 [extracellular] + pmet_HMR_1222_REV [mitochondria] -> 6(S)-hydroxy-tetradeca-(2E,4E,8Z)-trienoate [mitochondria] + H+ [mitochondria] + NADPH [mitochondria]
   Genes: DECR1

27. (reversible) (No2) (HMR_1222_REVNo2)
   6.4094e-05 prot_Q9NUI1 [extracellular] + pmet_HMR_1222_REV [mitochondria] -> 6(S)-hydroxy-tetradeca-(2E,4E,8Z)-trienoate [mitochondria] + H+ [mitochondria] + NADPH [mitochondria]
   Genes: DECR2

28. (No2) (HMR_1222No2)
   2.924e-05 prot_Q9NUI1 [extracellular] + pmet_HMR_1222 [mitochondria] -> 6(S)-hydroxy-tetradeca-(2E,8Z)-dienoate [mitochondria] + NADP+ [mitochondria]
   Genes: DECR2

29. (No2) (HMR_1223No2)
   12.8601 prot_Q15067 [extracellular] + pmet_HMR_1223 [mitochondria] -> 6(S)-hydroxy-tetradeca-(2E,4E,8Z)-trienoate [mitochondria] + H2O2 [mitochondria]
   Genes: ACOX1

30. (reversible) (No1) (HMR_1220_REVNo1)
   3-oxo-8(S)-hydroxy-hexadeca-(6E,10Z)-dienoate [mitochondria] + H+ [mitochondria] + NADH [mitochondria] + 5.4466e-07 prot_P40939 [extracellular] + 5.4466e-07 prot_Q16836 [extracellular] + 5.4466e-07 prot_Q99714 [extracellular] -> 3(S),8(S)-dihydroxy-(6E,10Z)-hexadecadienoate [mitochondria] + NAD+ [mitochondria]
   Genes: HSD17B10 and HADHA and HADH

31. (No1) (HMR_1219No1)
   3(S),8(S)-dihydroxy-(6E,10Z)-hexadecadienoate [mitochondria] + 4.9017e-08 prot_P30084 [extracellular] + 4.9017e-08 prot_P40939 [extracellular] + 4.9017e-08 prot_Q08426 [extracellular] -> 8(S)-hydroxy-hexadeca-(2E,6E,10Z)-trienoate [mitochondria] + H2O [mitochondria]
   Genes: HADHA and EHHADH and ECHS1

32. (reversible) (No1) (HMR_1219_REVNo1)
   8(S)-hydroxy-hexadeca-(2E,6E,10Z)-trienoate [mitochondria] + H2O [mitochondria] + 4.9017e-08 prot_P30084 [extracellular] + 4.9017e-08 prot_P40939 [extracellular] + 4.9017e-08 prot_Q08426 [extracellular] -> 3(S),8(S)-dihydroxy-(6E,10Z)-hexadecadienoate [mitochondria]
   Genes: HADHA and EHHADH and ECHS1

33. (No1) (HMR_1220No1)
   3(S),8(S)-dihydroxy-(6E,10Z)-hexadecadienoate [mitochondria] + NAD+ [mitochondria] + 1.5288e-07 prot_P40939 [extracellular] + 1.5288e-07 prot_Q16836 [extracellular] + 1.5288e-07 prot_Q99714 [extracellular] -> 3-oxo-8(S)-hydroxy-hexadeca-(6E,10Z)-dienoate [mitochondria] + H+ [mitochondria] + NADH [mitochondria]
   Genes: HSD17B10 and HADHA and HADH

34. (reversible) (arm) (arm_HMR_1181_REV)
   6(R)-hydroxy-tetradeca-(2E,8Z)-dienoate + NADP+ -> pmet_HMR_1181_REV  (mitochondria)
   Genes: DECR1 or DECR2

35. (reversible) (No1) (HMR_1181_REVNo1)
   6.4094e-05 prot_Q16698 [extracellular] + pmet_HMR_1181_REV [mitochondria] -> 6(R)-hydroxy-tetradeca-(2E,4E,8Z)-trienoate [mitochondria] + H+ [mitochondria] + NADPH [mitochondria]
   Genes: DECR1

36. (reversible) (No2) (HMR_1181_REVNo2)
   6.4094e-05 prot_Q9NUI1 [extracellular] + pmet_HMR_1181_REV [mitochondria] -> 6(R)-hydroxy-tetradeca-(2E,4E,8Z)-trienoate [mitochondria] + H+ [mitochondria] + NADPH [mitochondria]
   Genes: DECR2

37. (No2) (HMR_1181No2)
   2.924e-05 prot_Q9NUI1 [extracellular] + pmet_HMR_1181 [mitochondria] -> 6(R)-hydroxy-tetradeca-(2E,8Z)-dienoate [mitochondria] + NADP+ [mitochondria]
   Genes: DECR2

38. (No2) (HMR_1180No2)
   12.8601 prot_Q15067 [extracellular] + pmet_HMR_1180 [mitochondria] -> 6(R)-hydroxy-tetradeca-(2E,4E,8Z)-trienoate [mitochondria] + H2O2 [mitochondria]
   Genes: ACOX1

39. (No2) (HMR_1176No2)
   2.924e-05 prot_Q9NUI1 [extracellular] + pmet_HMR_1176 [mitochondria] -> 8(R)-hydroxy-hexadeca-(2E,6E,10Z)-trienoate [mitochondria] + NADP+ [mitochondria]
   Genes: DECR2

40. (No2) (HMR_1175No2)
   12.8601 prot_Q15067 [extracellular] + pmet_HMR_1175 [mitochondria] -> 8(R)-hydroxy-hexadeca-(2E,4E,6E,10Z)-tetraenoate [mitochondria] + H2O2 [mitochondria]
   Genes: ACOX1

41. (No1) (HMR_1216No1)
   3-oxo-10(S)-hydroxy-octadeca-(6E,8E,12Z)-trienoate [mitochondria] + CoA [mitochondria] + 1.8769e-05 prot_P40939 [extracellular] + 1.8769e-05 prot_P42765 [extracellular] + 1.8769e-05 prot_P55084 [extracellular] -> 8(S)-hydroxy-hexadeca-(4E,6E,10Z)-trienoate [mitochondria] + acetyl-CoA [mitochondria]
   Genes: HADHA and HADHB and ACAA2

42. (arm) (arm_HMR_1217)
   8(S)-hydroxy-hexadeca-(4E,6E,10Z)-trienoate + O2 -> pmet_HMR_1217  (mitochondria)
   Genes: ACOX3 or ACOX1

43. (No1) (HMR_1217No1)
   12.8601 prot_O15254 [extracellular] + pmet_HMR_1217 [mitochondria] -> 8(S)-hydroxy-hexadeca-(2E,4E,6E,10Z)-tetraenoate [mitochondria] + H2O2 [mitochondria]
   Genes: ACOX3

44. (arm) (arm_HMR_1218)
   8(S)-hydroxy-hexadeca-(2E,4E,6E,10Z)-tetraenoate + H+ + NADPH -> pmet_HMR_1218  (mitochondria)
   Genes: DECR1 or DECR2

45. (No1) (HMR_1218No1)
   2.924e-05 prot_Q16698 [extracellular] + pmet_HMR_1218 [mitochondria] -> 8(S)-hydroxy-hexadeca-(2E,6E,10Z)-trienoate [mitochondria] + NADP+ [mitochondria]
   Genes: DECR1

46. (No2) (HMR_1218No2)
   2.924e-05 prot_Q9NUI1 [extracellular] + pmet_HMR_1218 [mitochondria] -> 8(S)-hydroxy-hexadeca-(2E,6E,10Z)-trienoate [mitochondria] + NADP+ [mitochondria]
   Genes: DECR2

47. (No2) (HMR_1217No2)
   12.8601 prot_Q15067 [extracellular] + pmet_HMR_1217 [mitochondria] -> 8(S)-hydroxy-hexadeca-(2E,4E,6E,10Z)-tetraenoate [mitochondria] + H2O2 [mitochondria]
   Genes: ACOX1